The Consensus Genome-Scale Metabolic Model of Yeast (SysBioChalmers/workshops): Amino sugar and nucleotide sugar metabolism
Organism: Saccharomyces cerevisiae S288C
21 reactions and 26 genes.

reaction | equation | compartment | EC | gene rule | PMID
galactokinase | ATP + D-galactose → ADP + alpha-D-galactose 1-phosphate + H+ | cytoplasm | 2.7.1.6 | GAL1 [YBR020W] | -
galactose-1-phosphate uridylyltransferase | alpha-D-galactose 1-phosphate + H+ + UTP → diphosphate + UDP-D-galactose | cytoplasm | 2.7.7.12 | GAL7 [YBR018C] | -
UDPglucose 4-epimerase | UDP-D-glucose ⇌ UDP-D-galactose | cytoplasm | 5.1.3.2, 5.1.3.3 | GAL10 [YBR019C] | -
UDPglucose--hexose-1-phosphate uridylyltransferase | alpha-D-galactose 1-phosphate + UDP-D-glucose ⇌ D-glucose 1-phosphate + UDP-D-galactose | cytoplasm | 2.7.7.12 | GAL7 [YBR018C] | -
phosphoglucomutase | D-glucose 6-phosphate ⇌ D-glucose 1-phosphate | cytoplasm | 5.4.2.2 | PGM2 [YMR105C] or PGM1 [YKL127W] | -
UTP-glucose-1-phosphate uridylyltransferase | D-glucose 1-phosphate + H+ + UTP ⇌ diphosphate + UDP-D-glucose | cytoplasm | 2.7.7.9 | YHL012W or UGP1 [YKL035W] | -
hexokinase (D-fructose:ATP) | ATP + D-fructose → ADP + D-fructose 6-phosphate + H+ | cytoplasm | 2.7.1.1 | NGK1 [YLR446W] or HXK1 [YFR053C] or HXK2 [YGL253W] | -
glucose-6-phosphate isomerase | D-glucose 6-phosphate ⇌ D-fructose 6-phosphate | cytoplasm | 5.3.1.9 | PGI1 [YBR196C] | -
glutamine-fructose-6-phosphate transaminase | D-fructose 6-phosphate + L-glutamine → alpha-D-glucosamine 6-phosphate + L-glutamate | cytoplasm | 2.6.1.16 | YMR084W or GFA1 [YKL104C] | -
N-acetylglucosamine-6-phosphate synthase | acetyl-CoA + alpha-D-glucosamine 6-phosphate ⇌ CoA + H+ + N-acetyl-D-glucosamine 6-phosphate | cytoplasm | 2.3.1.4 | GNA1 [YFL017C] | -
phosphoacetylglucosamine mutase | N-acetyl-D-glucosamine 6-phosphate ⇌ N-acetyl-alpha-D-glucosamine 1-phosphate | cytoplasm | 5.4.2.3 | PCM1 [YEL058W] | -
UDP-N-acetylglucosamine diphosphorylase | H+ + N-acetyl-alpha-D-glucosamine 1-phosphate + UTP ⇌ diphosphate + UDP-N-acetyl-alpha-D-glucosamine | cytoplasm | 2.7.7.23 | QRI1 [YDL103C] | -
chitin synthase | UDP-N-acetyl-alpha-D-glucosamine → chitin + H+ + UDP | cytoplasm | 2.4.1.16 | CHS3 [YBR023C] or CHS2 [YBR038W] or CHS1 [YNL192W] | -
chitin deacetylase | chitin [cytoplasm] + H2O [cytoplasm] → acetate [cytoplasm] + chitosan [cell envelope] + H+ [cytoplasm] | several | 3.5.1.41 | CDA1 [YLR307W] or CDA2 [YLR308W] | -
phosphoglucosamine mutase | alpha-D-glucosamine 1-phosphate ⇌ alpha-D-glucosamine 6-phosphate | cytoplasm | 5.4.2.3 | PCM1 [YEL058W] | -
mannose-6-phosphate isomerase | D-mannose 6-phosphate ⇌ D-fructose 6-phosphate | cytoplasm | 5.3.1.8 | PMI40 [YER003C] | -
hexokinase (D-glucose:ATP) | ATP + D-glucose → ADP + D-glucose 6-phosphate + H+ | cytoplasm | 2.7.1.1, 2.7.1.2 | NGK1 [YLR446W] or GLK1 [YCL040W] or HXK1 [YFR053C] or HXK2 [YGL253W] | -
hexokinase (D-mannose:ATP) | ATP + D-mannose → ADP + D-mannose 6-phosphate + H+ | cytoplasm | 2.7.1.1 | NGK1 [YLR446W] or HXK1 [YFR053C] or HXK2 [YGL253W] | -
phosphomannomutase | D-mannose 1-phosphate ⇌ D-mannose 6-phosphate | cytoplasm | 5.4.2.8 | SEC53 [YFL045C] | -
mannose-1-phosphate guanylyltransferase | D-mannose 1-phosphate + GTP + H+ → diphosphate + GDP-alpha-D-mannose | cytoplasm | 2.7.7.13 | PSA1 [YDL055C] | -
phosphopentomutase | alpha-D-ribose 1-phosphate(2-) ⇌ ribose-5-phosphate | cytoplasm | 5.4.2.2, 5.4.2.7 | PGM1 [YKL127W] or PGM2 [YMR105C] or PRM15 [YMR278W] | -